Transport reactions in Homo sapiens (part 8 of 22)
Subsystem of blankName (saracardoso/Metabolic_Models), a genome-scale metabolic model of Homo sapiens. It holds 4034 reactions and 586 genes.

1098. MAR05314
   Na+ [extracellular] + valine [extracellular] -> Na+ [cytosol] + valine [cytosol]
   Genes: SLC6A15 or SLC6A19 or SLC6A14
   Evidence: PMID 12930836, 17322374 Closed in the default model.

1099. MAR05643
   Na+ [extracellular] + serine [extracellular] + valine [cytosol] -> Na+ [cytosol] + serine [cytosol] + valine [extracellular]
   Genes: SLC7A6 or SLC7A5
   Evidence: PMID 14770309, 14770310 Closed in the default model.

1100. MAR05503
   serine [cytosol] + tyrosine [extracellular] -> serine [extracellular] + tyrosine [cytosol]
   Genes: SLC7A5
   Evidence: PMID 14770309, 14770310 Closed in the default model.

1101. MAR05502
   phenylalanine [cytosol] + serine [extracellular] -> phenylalanine [extracellular] + serine [cytosol]
   Genes: SLC7A5
   Evidence: PMID 14770309, 14770310 Closed in the default model.

1102. MAR05319
   Na+ [extracellular] + phenylalanine [extracellular] -> Na+ [cytosol] + phenylalanine [cytosol]
   Genes: SLC7A2 or SLC38A1 or SLC38A2 or SLC38A4 or SLC7A1 or SLC7A3 or SLC6A19 or SLC6A14 Closed in the default model.

1103. MAR05082
   phenylalanine [cytosol] -> phenylalanine [extracellular]
   Genes: (SLC7A8 and SLC3A2) or SLC7A2 or SLC7A5 or SLC16A10 or SLC36A1 or SLC7A1 or SLC43A1 or SLC7A7 or SLC7A3 or SLC43A2
   Evidence: PMID 12930836, 16288981, 911815, 10049700, 10574970, 11389679, 11557028, 11564694, 12824232, 14574404 Closed in the default model.

1104. MAR05680
   Na+ [extracellular] + phenylalanine [extracellular] + serine [cytosol] -> Na+ [cytosol] + phenylalanine [cytosol] + serine [extracellular]
   Genes: SLC7A6
   Evidence: PMID 14770309, 14770310 Closed in the default model.

1105. MAR05523
   phenylalanine [cytosol] + tryptophan [extracellular] -> phenylalanine [extracellular] + tryptophan [cytosol]
   Genes: SLC7A5
   Evidence: PMID 14770309, 14770310 Closed in the default model.

1106. MAR05681
   methionine [cytosol] + Na+ [extracellular] + phenylalanine [extracellular] -> methionine [extracellular] + Na+ [cytosol] + phenylalanine [cytosol]
   Genes: SLC7A6
   Evidence: PMID 14770309, 14770310 Closed in the default model.

1107. MAR05656
   methionine [extracellular] + Na+ [extracellular] + proline [cytosol] -> methionine [cytosol] + Na+ [cytosol] + proline [extracellular]
   Genes: SLC7A6 or SLC7A5
   Evidence: PMID 14770309, 14770310 Closed in the default model.

1108. MAR05520
   methionine [cytosol] + threonine [extracellular] -> methionine [extracellular] + threonine [cytosol]
   Genes: SLC7A5
   Evidence: PMID 14770309, 14770310 Closed in the default model.

1109. MAR05658
   methionine [extracellular] + Na+ [extracellular] + valine [cytosol] -> methionine [cytosol] + Na+ [cytosol] + valine [extracellular]
   Genes: SLC7A6 or SLC7A5
   Evidence: PMID 14770309, 14770310 Closed in the default model.

1110. MAR05635
   methionine [cytosol] + Na+ [extracellular] + serine [extracellular] -> methionine [extracellular] + Na+ [cytosol] + serine [cytosol]
   Genes: SLC7A6 or SLC7A5
   Evidence: PMID 14770309, 14770310 Closed in the default model.

1111. MAR05659
   methionine [extracellular] + Na+ [extracellular] + threonine [cytosol] -> methionine [cytosol] + Na+ [cytosol] + threonine [extracellular]
   Genes: SLC7A6 or SLC7A5
   Evidence: PMID 14770309, 14770310 Closed in the default model.

1112. MAR05666
   methionine [cytosol] + Na+ [extracellular] + tryptophan [extracellular] -> methionine [extracellular] + Na+ [cytosol] + tryptophan [cytosol]
   Genes: SLC7A6 or SLC7A5
   Evidence: PMID 14770309, 14770310 Closed in the default model.

1113. MAR09597
   chloride [extracellular] + methionine [extracellular] + 2 Na+ [extracellular] -> chloride [cytosol] + methionine [cytosol] + 2 Na+ [cytosol]
   Genes: SLC6A9 or SLC6A14 Closed in the default model.

1114. MAR05696
   methionine [cytosol] + Na+ [extracellular] + tyrosine [extracellular] -> methionine [extracellular] + Na+ [cytosol] + tyrosine [cytosol]
   Genes: SLC7A6
   Evidence: PMID 14770309, 14770310 Closed in the default model.

1115. Transport of Methionine by Y+Lat1 Or Y+Lat2 with Symporter of H (MAR07153)
   arginine [cytosol] + H+ [extracellular] + methionine [extracellular] -> arginine [extracellular] + H+ [cytosol] + methionine [cytosol]
   Genes: (SLC7A6 and SLC3A2) or (SLC7A7 and SLC3A2)
   Evidence: PMID 11546643, 18195088

1116. MAR05741
   methionine [cytosol] + Na+ [extracellular] + proline [extracellular] -> methionine [extracellular] + Na+ [cytosol] + proline [cytosol]
   Genes: SLC7A6
   Evidence: PMID 14770309, 14770310 Closed in the default model.

1117. Methionine Transport by B0At3 (MAR09895)
   chloride [extracellular] + methionine [extracellular] + Na+ [extracellular] -> chloride [cytosol] + methionine [cytosol] + Na+ [cytosol]
   Genes: CLTRN and SLC6A18 Closed in the default model.

1118. MAR05771
   methionine [cytosol] + Na+ [extracellular] + valine [extracellular] -> methionine [extracellular] + Na+ [cytosol] + valine [cytosol]
   Genes: SLC7A6
   Evidence: PMID 14770309, 14770310 Closed in the default model.

1119. MAR05673
   Na+ [extracellular] + tryptophan [extracellular] + valine [cytosol] -> Na+ [cytosol] + tryptophan [cytosol] + valine [extracellular]
   Genes: SLC7A6 or SLC7A5
   Evidence: PMID 14770309, 14770310 Closed in the default model.

1120. MAR05080
   tryptophan [cytosol] -> tryptophan [extracellular]
   Genes: (SLC7A8 and SLC3A2) or SLC7A2 or SLC7A5 or SLC16A10 or SLC36A1 or SLC7A1 or SLC43A1 or SLC7A7 or SLC7A3 or SLC43A2
   Evidence: PMID 12930836, 16288981, 911815, 10049700, 10574970, 11389679, 11557028, 11564694, 12824232, 14574404 Closed in the default model.

1121. MAR05317
   Na+ [extracellular] + tryptophan [extracellular] -> Na+ [cytosol] + tryptophan [cytosol]
   Genes: SLC6A19 or SLC6A14 Closed in the default model.

1122. MAR05524
   tryptophan [cytosol] + tyrosine [extracellular] -> tryptophan [extracellular] + tyrosine [cytosol]
   Genes: SLC7A5
   Evidence: PMID 14770309, 14770310 Closed in the default model.

1123. MAR05527
   proline [cytosol] + tryptophan [extracellular] -> proline [extracellular] + tryptophan [cytosol]
   Genes: SLC7A5 or ABCA1
   Evidence: PMID 14770309, 14770310 Closed in the default model.

1124. MAR05322
   Na+ [extracellular] + proline [extracellular] -> Na+ [cytosol] + proline [cytosol]
   Genes: SLC6A7 or SLC6A15 or SLC38A1 or SLC38A2 or SLC38A4 or SLC6A20
   Evidence: PMID 12845534, 10823827, 11452978, 15632147 Closed in the default model.

1125. MAR05087
   proline [cytosol] -> proline [extracellular]
   Genes: SLC7A2 or SLC7A8 or SLC7A5 or SLC36A1 or SLC7A1 or SLC43A1 or SLC7A7 or SLC7A3 or SLC43A2
   Evidence: PMID 12930836, 16288981, 911815, 10049700, 10574970, 11389679, 11557028, 11564694, 12824232, 14574404 Closed in the default model.

1126. MAR05536
   phenylalanine [cytosol] + proline [extracellular] -> phenylalanine [extracellular] + proline [cytosol]
   Genes: SLC7A5 or ABCA1
   Evidence: PMID 14770309, 14770310 Closed in the default model.

1127. MAR05682
   Na+ [extracellular] + phenylalanine [extracellular] + tryptophan [cytosol] -> Na+ [cytosol] + phenylalanine [cytosol] + tryptophan [extracellular]
   Genes: SLC7A6
   Evidence: PMID 14770309, 14770310 Closed in the default model.

1128. MAR05533
   phenylalanine [cytosol] + tyrosine [extracellular] -> phenylalanine [extracellular] + tyrosine [cytosol]
   Genes: SLC7A5 or ABCA1
   Evidence: PMID 14770309, 14770310 Closed in the default model.

1129. MAR05683
   Na+ [extracellular] + phenylalanine [extracellular] + tyrosine [cytosol] -> Na+ [cytosol] + phenylalanine [cytosol] + tyrosine [extracellular]
   Genes: SLC7A6
   Evidence: PMID 14770309, 14770310 Closed in the default model.

1130. MAR05538
   phenylalanine [cytosol] + valine [extracellular] -> phenylalanine [extracellular] + valine [cytosol]
   Genes: SLC7A5 or ABCA1
   Evidence: PMID 14770309, 14770310 Closed in the default model.

1131. MAR05686
   Na+ [extracellular] + phenylalanine [extracellular] + proline [cytosol] -> Na+ [cytosol] + phenylalanine [cytosol] + proline [extracellular]
   Genes: SLC7A6
   Evidence: PMID 14770309, 14770310 Closed in the default model.

1132. MAR05539
   phenylalanine [cytosol] + threonine [extracellular] -> phenylalanine [extracellular] + threonine [cytosol]
   Genes: SLC7A5 or ABCA1
   Evidence: PMID 14770309, 14770310 Closed in the default model.

1133. MAR05688
   Na+ [extracellular] + phenylalanine [extracellular] + valine [cytosol] -> Na+ [cytosol] + phenylalanine [cytosol] + valine [extracellular]
   Genes: SLC7A6
   Evidence: PMID 14770309, 14770310 Closed in the default model.

1134. MAR05637
   Na+ [extracellular] + phenylalanine [cytosol] + serine [extracellular] -> Na+ [cytosol] + phenylalanine [extracellular] + serine [cytosol]
   Genes: SLC7A6 or SLC7A5
   Evidence: PMID 14770309, 14770310 Closed in the default model.

1135. MAR05689
   Na+ [extracellular] + phenylalanine [extracellular] + threonine [cytosol] -> Na+ [cytosol] + phenylalanine [cytosol] + threonine [extracellular]
   Genes: SLC7A6
   Evidence: PMID 14770309, 14770310 Closed in the default model.

1136. MAR05667
   Na+ [extracellular] + phenylalanine [cytosol] + tryptophan [extracellular] -> Na+ [cytosol] + phenylalanine [extracellular] + tryptophan [cytosol]
   Genes: SLC7A6 or SLC7A5
   Evidence: PMID 14770309, 14770310 Closed in the default model.

1137. MAR05859
   Na+ [extracellular] + ornithine [cytosol] + phenylalanine [extracellular] -> Na+ [cytosol] + ornithine [extracellular] + phenylalanine [cytosol]
   Genes: SLC7A6
   Evidence: PMID 14770309, 14770310 Closed in the default model.

1138. MAR05939
   glycine [cytosol] + ornithine [extracellular] -> glycine [extracellular] + ornithine [cytosol]
   Genes: SLC7A9 and SLC7A6 and SLC3A1
   Evidence: PMID 14770309, 14770310 Closed in the default model.

1139. MAR05854
   Na+ [extracellular] + ornithine [cytosol] + tryptophan [extracellular] -> Na+ [cytosol] + ornithine [extracellular] + tryptophan [cytosol]
   Genes: SLC7A6
   Evidence: PMID 14770309, 14770310 Closed in the default model.

1140. MAR05940
   alanine [cytosol] + ornithine [extracellular] -> alanine [extracellular] + ornithine [cytosol]
   Genes: SLC7A9 and SLC7A6 and SLC3A1
   Evidence: PMID 14770309, 14770310 Closed in the default model.

1141. MAR05864
   Na+ [extracellular] + ornithine [cytosol] + tyrosine [extracellular] -> Na+ [cytosol] + ornithine [extracellular] + tyrosine [cytosol]
   Genes: SLC7A6
   Evidence: PMID 14770309, 14770310 Closed in the default model.

1142. MAR05941
   glutamine [cytosol] + ornithine [extracellular] -> glutamine [extracellular] + ornithine [cytosol]
   Genes: SLC7A9 and SLC7A6 and SLC3A1
   Evidence: PMID 14770309, 14770310 Closed in the default model.

1143. MAR05874
   leucine [extracellular] + Na+ [extracellular] + ornithine [cytosol] -> leucine [cytosol] + Na+ [cytosol] + ornithine [extracellular]
   Genes: SLC7A6
   Evidence: PMID 14770309, 14770310 Closed in the default model.

1144. MAR05700
   leucine [cytosol] + Na+ [extracellular] + tyrosine [extracellular] -> leucine [extracellular] + Na+ [cytosol] + tyrosine [cytosol]
   Genes: SLC7A6
   Evidence: PMID 14770309, 14770310 Closed in the default model.

1145. MAR05736
   isoleucine [cytosol] + leucine [extracellular] + Na+ [extracellular] -> isoleucine [extracellular] + leucine [cytosol] + Na+ [cytosol]
   Genes: SLC7A6
   Evidence: PMID 14770309, 14770310 Closed in the default model.

1146. MAR05902
   isoleucine [extracellular] + lysine [cytosol] + Na+ [extracellular] -> isoleucine [cytosol] + lysine [extracellular] + Na+ [cytosol]
   Genes: SLC7A6
   Evidence: PMID 14770309, 14770310 Closed in the default model.

1147. MAR05706
   isoleucine [cytosol] + Na+ [extracellular] + tyrosine [extracellular] -> isoleucine [extracellular] + Na+ [cytosol] + tyrosine [cytosol]
   Genes: SLC7A6
   Evidence: PMID 14770309, 14770310 Closed in the default model.

1148. MAR05904
   isoleucine [extracellular] + Na+ [extracellular] + ornithine [cytosol] -> isoleucine [cytosol] + Na+ [cytosol] + ornithine [extracellular]
   Genes: SLC7A6
   Evidence: PMID 14770309, 14770310 Closed in the default model.

1149. MAR05751
   isoleucine [cytosol] + Na+ [extracellular] + proline [extracellular] -> isoleucine [extracellular] + Na+ [cytosol] + proline [cytosol]
   Genes: SLC7A6
   Evidence: PMID 14770309, 14770310 Closed in the default model.

1150. MAR09594
   chloride [extracellular] + isoleucine [extracellular] + 2 Na+ [extracellular] -> chloride [cytosol] + isoleucine [cytosol] + 2 Na+ [cytosol]
   Genes: SLC6A9 or SLC6A14 Closed in the default model.

1151. MAR05781
   isoleucine [cytosol] + Na+ [extracellular] + valine [extracellular] -> isoleucine [extracellular] + Na+ [cytosol] + valine [cytosol]
   Genes: SLC7A6
   Evidence: PMID 14770309, 14770310 Closed in the default model.

1152. Iso-Leucine Transport by B0At3 (MAR09891)
   chloride [extracellular] + isoleucine [extracellular] + Na+ [extracellular] -> chloride [cytosol] + isoleucine [cytosol] + Na+ [cytosol]
   Genes: CLTRN and SLC6A18 Closed in the default model.

1153. MAR05796
   isoleucine [cytosol] + Na+ [extracellular] + threonine [extracellular] -> isoleucine [extracellular] + Na+ [cytosol] + threonine [cytosol]
   Genes: SLC7A6
   Evidence: PMID 14770309, 14770310 Closed in the default model.

1154. MAR05644
   Na+ [extracellular] + serine [extracellular] + threonine [cytosol] -> Na+ [cytosol] + serine [cytosol] + threonine [extracellular]
   Genes: SLC7A6 or SLC1A5 or SLC1A4
   Evidence: PMID 14770309, 14770310 Closed in the default model.

1155. MAR05508
   serine [cytosol] + valine [extracellular] -> serine [extracellular] + valine [cytosol]
   Genes: SLC7A5
   Evidence: PMID 14770309, 14770310 Closed in the default model.

1156. MAR05506
   proline [cytosol] + serine [extracellular] -> proline [extracellular] + serine [cytosol]
   Genes: SLC7A5
   Evidence: PMID 14770309, 14770310 Closed in the default model.

1157. MAR05740
   Na+ [extracellular] + proline [extracellular] + serine [cytosol] -> Na+ [cytosol] + proline [cytosol] + serine [extracellular]
   Genes: SLC7A6
   Evidence: PMID 14770309, 14770310 Closed in the default model.

1158. MAR05544
   proline [cytosol] + tyrosine [extracellular] -> proline [extracellular] + tyrosine [cytosol]
   Genes: SLC7A5
   Evidence: PMID 14770309, 14770310 Closed in the default model.

1159. MAR05742
   Na+ [extracellular] + proline [extracellular] + tryptophan [cytosol] -> Na+ [cytosol] + proline [cytosol] + tryptophan [extracellular]
   Genes: SLC7A6
   Evidence: PMID 14770309, 14770310 Closed in the default model.

1160. MAR05564
   proline [cytosol] + valine [extracellular] -> proline [extracellular] + valine [cytosol]
   Genes: SLC7A5
   Evidence: PMID 14770309, 14770310 Closed in the default model.

1161. MAR05743
   Na+ [extracellular] + phenylalanine [cytosol] + proline [extracellular] -> Na+ [cytosol] + phenylalanine [extracellular] + proline [cytosol]
   Genes: SLC7A6
   Evidence: PMID 14770309, 14770310 Closed in the default model.

1162. Transport of L-Phenylalanine by Atb0 Transporter (MAR07179)
   chloride [extracellular] + 2 Na+ [extracellular] + phenylalanine [extracellular] -> chloride [cytosol] + 2 Na+ [cytosol] + phenylalanine [cytosol]
   Genes: SLC6A14
   Evidence: PMID 18195088 Closed in the default model.

1163. MAR05698
   Na+ [extracellular] + phenylalanine [cytosol] + tyrosine [extracellular] -> Na+ [cytosol] + phenylalanine [extracellular] + tyrosine [cytosol]
   Genes: SLC7A6
   Evidence: PMID 14770309, 14770310 Closed in the default model.

1164. Transport of Phenylalanine by Y+Lat1 Or Y+Lat2 with Symport of H (MAR07189)
   arginine [cytosol] + H+ [extracellular] + phenylalanine [extracellular] -> arginine [extracellular] + H+ [cytosol] + phenylalanine [cytosol]
   Genes: (SLC7A6 and SLC3A2) or (SLC7A7 and SLC3A2)
   Evidence: PMID 11546643, 18195088

1165. MAR05773
   Na+ [extracellular] + phenylalanine [cytosol] + valine [extracellular] -> Na+ [cytosol] + phenylalanine [extracellular] + valine [cytosol]
   Genes: SLC7A6
   Evidence: PMID 14770309, 14770310 Closed in the default model.

1166. Phenylalanine Transport by B0At3 (MAR09898)
   chloride [extracellular] + Na+ [extracellular] + phenylalanine [extracellular] -> chloride [cytosol] + Na+ [cytosol] + phenylalanine [cytosol]
   Genes: CLTRN and SLC6A18 Closed in the default model.

1167. MAR05788
   Na+ [extracellular] + phenylalanine [cytosol] + threonine [extracellular] -> Na+ [cytosol] + phenylalanine [extracellular] + threonine [cytosol]
   Genes: SLC7A6
   Evidence: PMID 14770309, 14770310 Closed in the default model.

1168. MAR05674
   Na+ [extracellular] + threonine [cytosol] + tryptophan [extracellular] -> Na+ [cytosol] + threonine [extracellular] + tryptophan [cytosol]
   Genes: SLC7A6 or SLC7A5
   Evidence: PMID 14770309, 14770310 Closed in the default model.

1169. MAR05565
   proline [cytosol] + threonine [extracellular] -> proline [extracellular] + threonine [cytosol]
   Genes: SLC7A5
   Evidence: PMID 14770309, 14770310 Closed in the default model.

1170. MAR05744
   Na+ [extracellular] + proline [extracellular] + tyrosine [cytosol] -> Na+ [cytosol] + proline [cytosol] + tyrosine [extracellular]
   Genes: SLC7A6
   Evidence: PMID 14770309, 14770310 Closed in the default model.

1171. MAR05641
   Na+ [extracellular] + proline [cytosol] + serine [extracellular] -> Na+ [cytosol] + proline [extracellular] + serine [cytosol]
   Genes: SLC7A6 or SLC7A5
   Evidence: PMID 14770309, 14770310 Closed in the default model.

1172. MAR05746
   leucine [cytosol] + Na+ [extracellular] + proline [extracellular] -> leucine [extracellular] + Na+ [cytosol] + proline [cytosol]
   Genes: SLC7A6
   Evidence: PMID 14770309, 14770310 Closed in the default model.

1173. MAR09595
   chloride [extracellular] + leucine [extracellular] + 2 Na+ [extracellular] -> chloride [cytosol] + leucine [cytosol] + 2 Na+ [cytosol]
   Genes: SLC6A9 or SLC6A14 Closed in the default model.

1174. MAR05776
   leucine [cytosol] + Na+ [extracellular] + valine [extracellular] -> leucine [extracellular] + Na+ [cytosol] + valine [cytosol]
   Genes: SLC7A6
   Evidence: PMID 14770309, 14770310 Closed in the default model.

1175. Transport of L-Kynurenine (MAR09403), EC 5.1.3.1
   leucine [cytosol] + kynurenine [extracellular] <-> kynurenine [cytosol] + leucine [extracellular]
   Genes: SLC43A1

1176. Transport of L-Kynurenine (MAR09274)
   kynurenine [extracellular] <-> kynurenine [cytosol]
   Genes: SLC43A1 or SLC43A2

1177. Leucine Transport by B0At3 (MAR09892)
   chloride [extracellular] + leucine [extracellular] + Na+ [extracellular] -> chloride [cytosol] + leucine [cytosol] + Na+ [cytosol]
   Genes: CLTRN and SLC6A18 Closed in the default model.

1178. MAR05791
   leucine [cytosol] + Na+ [extracellular] + threonine [extracellular] -> leucine [extracellular] + Na+ [cytosol] + threonine [cytosol]
   Genes: SLC7A6
   Evidence: PMID 14770309, 14770310 Closed in the default model.

1179. Transport of 3-O-Methyldopa (MAR10162)
   leucine [cytosol] + 3-O-methyldopa [extracellular] <-> 3-O-methyldopa [cytosol] + leucine [extracellular]
   Evidence: PMID 2095572

1180. Transport of 3-Methoxy-Tyrosine into Mitochondrial (MAR11469)
   3-O-methyldopa [cytosol] -> 3-O-methyldopa [mitochondria] Closed in the default model.

1181. MAR05704
   Na+ [extracellular] + threonine [cytosol] + tyrosine [extracellular] -> Na+ [cytosol] + threonine [extracellular] + tyrosine [cytosol]
   Genes: SLC7A6
   Evidence: PMID 14770309, 14770310 Closed in the default model.

1182. MAR05785
   Na+ [extracellular] + serine [cytosol] + threonine [extracellular] -> Na+ [cytosol] + serine [extracellular] + threonine [cytosol]
   Genes: SLC7A6 or SLC1A5 or SLC1A4
   Evidence: PMID 14770309, 14770310 Closed in the default model.

1183. MAR05636
   Na+ [extracellular] + serine [extracellular] + tryptophan [cytosol] -> Na+ [cytosol] + serine [cytosol] + tryptophan [extracellular]
   Genes: SLC7A6 or SLC7A5
   Evidence: PMID 14770309, 14770310 Closed in the default model.

1184. MAR05665
   Na+ [extracellular] + serine [cytosol] + tryptophan [extracellular] -> Na+ [cytosol] + serine [extracellular] + tryptophan [cytosol]
   Genes: SLC7A6 or SLC7A5
   Evidence: PMID 14770309, 14770310 Closed in the default model.

1185. MAR05638
   Na+ [extracellular] + serine [extracellular] + tyrosine [cytosol] -> Na+ [cytosol] + serine [cytosol] + tyrosine [extracellular]
   Genes: SLC7A6 or SLC7A5
   Evidence: PMID 14770309, 14770310 Closed in the default model.

1186. MAR05695
   Na+ [extracellular] + serine [cytosol] + tyrosine [extracellular] -> Na+ [cytosol] + serine [extracellular] + tyrosine [cytosol]
   Genes: SLC7A6
   Evidence: PMID 14770309, 14770310 Closed in the default model.

1187. MAR06374
   H+ [extracellular] + serine [extracellular] -> H+ [cytosol] + serine [cytosol]
   Genes: SLC36A1 or SLC36A4 or SLC36A3 or SLC36A2
   Evidence: PMID 12748860 Closed in the default model.

1188. MAR05770
   Na+ [extracellular] + serine [cytosol] + valine [extracellular] -> Na+ [cytosol] + serine [extracellular] + valine [cytosol]
   Genes: SLC7A6
   Evidence: PMID 14770309, 14770310 Closed in the default model.

1189. MAR06375
   Na+ [extracellular] + serine [extracellular] -> Na+ [cytosol] + serine [cytosol]
   Genes: SLC6A15 or SLC38A1 or SLC38A2 or SLC38A4 or SLC6A19 or SLC6A14
   Evidence: PMID 12845534, 10823827, 11452978, 15632147 Closed in the default model.

1190. MAR05942
   ornithine [extracellular] + serine [cytosol] -> ornithine [cytosol] + serine [extracellular]
   Genes: SLC7A9 and SLC7A6 and SLC3A1
   Evidence: PMID 14770309, 14770310 Closed in the default model.

1191. MAR05879
   Na+ [extracellular] + ornithine [cytosol] + proline [extracellular] -> Na+ [cytosol] + ornithine [extracellular] + proline [cytosol]
   Genes: SLC7A6
   Evidence: PMID 14770309, 14770310 Closed in the default model.

1192. MAR05943
   methionine [cytosol] + ornithine [extracellular] -> methionine [extracellular] + ornithine [cytosol]
   Genes: SLC7A9 and SLC7A6 and SLC3A1
   Evidence: PMID 14770309, 14770310 Closed in the default model.

1193. MAR05889
   Na+ [extracellular] + ornithine [cytosol] + valine [extracellular] -> Na+ [cytosol] + ornithine [extracellular] + valine [cytosol]
   Genes: SLC7A6
   Evidence: PMID 14770309, 14770310 Closed in the default model.

1194. MAR05944
   ornithine [extracellular] + tryptophan [cytosol] -> ornithine [cytosol] + tryptophan [extracellular]
   Genes: SLC7A9 and SLC7A6 and SLC3A1
   Evidence: PMID 14770309, 14770310 Closed in the default model.

1195. MAR05894
   Na+ [extracellular] + ornithine [cytosol] + threonine [extracellular] -> Na+ [cytosol] + ornithine [extracellular] + threonine [cytosol]
   Genes: SLC7A6
   Evidence: PMID 14770309, 14770310 Closed in the default model.

1196. MAR05945
   ornithine [extracellular] + phenylalanine [cytosol] -> ornithine [cytosol] + phenylalanine [extracellular]
   Genes: SLC7A9 and SLC7A6 and SLC3A1
   Evidence: PMID 14770309, 14770310 Closed in the default model.

1197. MAR06301
   lysine [mitochondria] + ornithine [cytosol] + H+ [inner mitochondria] -> H+ [mitochondria] + lysine [cytosol] + ornithine [mitochondria]
   Genes: SLC25A15 or SLC25A2
   Evidence: PMID 14598172 Closed in the default model.

1198. MAR05877
   lysine [cytosol] + Na+ [extracellular] + proline [extracellular] -> lysine [extracellular] + Na+ [cytosol] + proline [cytosol]
   Genes: SLC7A6
   Evidence: PMID 14770309, 14770310 Closed in the default model.

1199. MAR05912
   lysine [extracellular] + tryptophan [cytosol] -> lysine [cytosol] + tryptophan [extracellular]
   Genes: SLC7A9 and SLC7A6 and SLC3A1
   Evidence: PMID 14770309, 14770310 Closed in the default model.

1200. MAR05887
   lysine [cytosol] + Na+ [extracellular] + valine [extracellular] -> lysine [extracellular] + Na+ [cytosol] + valine [cytosol]
   Genes: SLC7A6
   Evidence: PMID 14770309, 14770310 Closed in the default model.

1201. MAR05913
   lysine [extracellular] + phenylalanine [cytosol] -> lysine [cytosol] + phenylalanine [extracellular]
   Genes: SLC7A9 and SLC7A6 and SLC3A1
   Evidence: PMID 14770309, 14770310 Closed in the default model.

1202. MAR05892
   lysine [cytosol] + Na+ [extracellular] + threonine [extracellular] -> lysine [extracellular] + Na+ [cytosol] + threonine [cytosol]
   Genes: SLC7A6
   Evidence: PMID 14770309, 14770310 Closed in the default model.

1203. MAR05914
   lysine [extracellular] + tyrosine [cytosol] -> lysine [cytosol] + tyrosine [extracellular]
   Genes: SLC7A9 and SLC7A6 and SLC3A1
   Evidence: PMID 14770309, 14770310 Closed in the default model.

1204. MAR06302
   lysine [cytosol] + ornithine [mitochondria] + H+ [inner mitochondria] -> H+ [mitochondria] + lysine [mitochondria] + ornithine [cytosol]
   Genes: SLC25A15 or SLC25A2
   Evidence: PMID 14598172 Closed in the default model.

1205. MAR06321
   H+ [cytosol] + lysine [mitochondria] -> H+ [mitochondria] + lysine [cytosol]
   Genes: SLC25A15 or SLC25A2
   Evidence: PMID 14598172, 8132483 Closed in the default model.

1206. MAR08016
   lysine [cytosol] -> lysine [peroxisome]

1207. MAR08918
   lysine [cytosol] -> lysine [nucleus] Closed in the default model.

1208. MAR05318
   Na+ [extracellular] + tyrosine [extracellular] -> Na+ [cytosol] + tyrosine [cytosol]
   Genes: SLC6A19 or SLC6A14 Closed in the default model.

1209. MAR05074
   tyrosine [cytosol] -> tyrosine [extracellular]
   Genes: (SLC7A8 and SLC3A2) or SLC7A2 or SLC7A5 or SLC16A10 or SLC36A1 or SLC7A1 or SLC43A1 or SLC7A7 or SLC7A3 or SLC43A2
   Evidence: PMID 12930836, 16288981, 911815, 10049700, 10574970, 11389679, 11557028, 11564694, 12824232, 14574404 Closed in the default model.

1210. MAR05697
   Na+ [extracellular] + tryptophan [cytosol] + tyrosine [extracellular] -> Na+ [cytosol] + tryptophan [extracellular] + tyrosine [cytosol]
   Genes: SLC7A6
   Evidence: PMID 14770309, 14770310 Closed in the default model.

1211. MAR05668
   Na+ [extracellular] + tryptophan [extracellular] + tyrosine [cytosol] -> Na+ [cytosol] + tryptophan [cytosol] + tyrosine [extracellular]
   Genes: SLC7A6 or SLC7A5
   Evidence: PMID 14770309, 14770310 Closed in the default model.

1212. MAR05529
   tryptophan [cytosol] + valine [extracellular] -> tryptophan [extracellular] + valine [cytosol]
   Genes: SLC7A5 or ABCA1
   Evidence: PMID 14770309, 14770310 Closed in the default model.

1213. MAR05671
   Na+ [extracellular] + proline [cytosol] + tryptophan [extracellular] -> Na+ [cytosol] + proline [extracellular] + tryptophan [cytosol]
   Genes: SLC7A6 or SLC7A5
   Evidence: PMID 14770309, 14770310 Closed in the default model.

1214. MAR05748
   Na+ [extracellular] + proline [extracellular] + valine [cytosol] -> Na+ [cytosol] + proline [cytosol] + valine [extracellular]
   Genes: SLC7A6
   Evidence: PMID 14770309, 14770310 Closed in the default model.

1215. MAR05701
   Na+ [extracellular] + proline [cytosol] + tyrosine [extracellular] -> Na+ [cytosol] + proline [extracellular] + tyrosine [cytosol]
   Genes: SLC7A6
   Evidence: PMID 14770309, 14770310 Closed in the default model.

1216. MAR05749
   Na+ [extracellular] + proline [extracellular] + threonine [cytosol] -> Na+ [cytosol] + proline [cytosol] + threonine [extracellular]
   Genes: SLC7A6
   Evidence: PMID 14770309, 14770310 Closed in the default model.

1217. MAR05777
   Na+ [extracellular] + proline [cytosol] + valine [extracellular] -> Na+ [cytosol] + proline [extracellular] + valine [cytosol]
   Genes: SLC7A6
   Evidence: PMID 14770309, 14770310 Closed in the default model.

1218. MAR06373
   H+ [extracellular] + proline [extracellular] -> H+ [cytosol] + proline [cytosol]
   Genes: SLC36A1 or SLC36A4 or SLC36A3 or SLC36A2
   Evidence: PMID 12748860 Closed in the default model.

1219. MAR05792
   Na+ [extracellular] + proline [cytosol] + threonine [extracellular] -> Na+ [cytosol] + proline [extracellular] + threonine [cytosol]
   Genes: SLC7A6
   Evidence: PMID 14770309, 14770310 Closed in the default model.

1220. MAR08938
   2 Na+ [extracellular] + proline [extracellular] -> 2 Na+ [cytosol] + proline [cytosol]
   Genes: SLC6A7 Closed in the default model.

1221. MAR05917
   lysine [extracellular] + proline [cytosol] -> lysine [cytosol] + proline [extracellular]
   Genes: SLC7A9 and SLC7A6 and SLC3A1
   Evidence: PMID 14770309, 14770310 Closed in the default model.

1222. MAR09617
   chloride [extracellular] + Na+ [extracellular] + proline [extracellular] -> chloride [cytosol] + Na+ [cytosol] + proline [cytosol]
   Genes: SLC6A7 Closed in the default model.

1223. MAR05949
   ornithine [extracellular] + proline [cytosol] -> ornithine [cytosol] + proline [extracellular]
   Genes: SLC7A9 and SLC7A6 and SLC3A1
   Evidence: PMID 14770309, 14770310 Closed in the default model.

1224. Transport of L-Proline by the Apical Imino Amino Acid Transporters (MAR07194)
   chloride [extracellular] + 2 Na+ [extracellular] + proline [extracellular] -> chloride [cytosol] + 2 Na+ [cytosol] + proline [cytosol]
   Genes: CLTRN and SLC6A20
   Evidence: PMID 19657969, 15632147, 18195088, 18400692 Closed in the default model.

1225. MAR04963
   glutamate [mitochondria] + proline [cytosol] -> glutamate [cytosol] + proline [mitochondria]
   Evidence: PMID 11004451, 8898903 Closed in the default model.

1226. MAR04931
   cystine [extracellular] + glutamate [cytosol] -> cystine [cytosol] + glutamate [extracellular]
   Genes: SLC7A11 and SLC3A2
   Evidence: PMID 14770309, 14770310

1227. MAR04932
   glutamate [extracellular] + H+ [extracellular] + K+ [cytosol] + 3 Na+ [extracellular] -> glutamate [cytosol] + H+ [cytosol] + K+ [extracellular] + 3 Na+ [cytosol]
   Genes: SLC1A3 or SLC1A6 or SLC1A1 or SLC1A2 or SLC1A7
   Evidence: PMID 14530974 Closed in the default model.

1228. MAR05332
   ATP [cytosol] + glutamate [cytosol] + H2O [cytosol] -> ADP [cytosol] + glutamate [extracellular] + H+ [cytosol] + Pi [cytosol]
   Genes: SLC17A6 or SLC17A7 or SLC17A8 Closed in the default model.

1229. MAR05330
   glutamate [extracellular] + Na+ [extracellular] -> glutamate [cytosol] + Na+ [cytosol]
   Genes: SLC1A3 or SLC1A6 or SLC1A1 or SLC1A2 or SLC1A7 or SLC6A19 or SLC25A20
   Evidence: PMID 10823827 Closed in the default model.

1230. MAR03825
   aspartate [mitochondria] + glutamate [cytosol] + H+ [inner mitochondria] -> aspartate [cytosol] + glutamate [mitochondria] + H+ [mitochondria]
   Genes: SLC25A13 or SLC25A12
   Evidence: PMID 14598172, 18406340 Closed in the default model.

1231. MAR09737
   aspartate [cytosol] -> aspartate [extracellular] Closed in the default model.

1232. MAR05328
   aspartate [extracellular] + Na+ [extracellular] -> aspartate [cytosol] + Na+ [cytosol]
   Genes: SLC1A3 or SLC1A6 or SLC1A1 or SLC1A2 or SLC25A20
   Evidence: PMID 10823827

1233. MAR03863
   3-sulfinoalanine [cytosol] + aspartate [mitochondria] <-> 3-sulfinoalanine [mitochondria] + aspartate [cytosol]
   Genes: SLC25A13 or SLC25A12

1234. MAR03864
   3-sulfinoalanine [mitochondria] + glutamate [cytosol] + H+ [inner mitochondria] -> 3-sulfinoalanine [cytosol] + glutamate [mitochondria] + H+ [mitochondria]
   Genes: SLC25A13 or SLC25A12 Closed in the default model.

1235. MAR05447
   aspartate [extracellular] + H+ [extracellular] + K+ [cytosol] + 3 Na+ [extracellular] -> aspartate [cytosol] + H+ [cytosol] + K+ [extracellular] + 3 Na+ [cytosol]
   Genes: SLC1A3 or SLC1A6 or SLC1A1 or SLC1A2 or SLC1A7
   Evidence: PMID 14530974 Closed in the default model.

1236. Aspartate Intake by System Asct-1 Transporter (MAR07811)
   aspartate [extracellular] + Na+ [extracellular] + proline [cytosol] -> aspartate [cytosol] + Na+ [cytosol] + proline [extracellular]
   Genes: SLC1A4
   Evidence: PMID 14502423, 11824937 Closed in the default model.

1237. MAR05122
   glutamate [cytosol] + H+ [cytosol] -> glutamate [mitochondria] + H+ [mitochondria]
   Genes: SLC25A22 or SLC25A18
   Evidence: PMID 14598172, 8132483

1238. MAR08888
   glutamate [cytosol] -> glutamate [endoplasmic reticulum] Closed in the default model.

1239. Orotate-Glutamate Antiport (MAR09031), EC 3.1.1.31
   glutamate [cytosol] + orotate [extracellular] -> glutamate [extracellular] + orotate [cytosol]
   Genes: SLC22A7 Closed in the default model.

1240. Glutamate Intake by System Asct-1 Transporter (MAR08972)
   glutamate [extracellular] + Na+ [extracellular] + proline [cytosol] -> glutamate [cytosol] + Na+ [cytosol] + proline [extracellular]
   Genes: SLC1A4
   Evidence: PMID 14502423, 11824937 Closed in the default model.

1241. Glutamate Transport by B0At3 (MAR09888)
   chloride [extracellular] + glutamate [extracellular] + Na+ [extracellular] -> chloride [cytosol] + glutamate [cytosol] + Na+ [cytosol]
   Genes: CLTRN and SLC6A18 Closed in the default model.

1242. MAR04875
   orotate [cytosol] <-> orotate [extracellular]
   Evidence: PMID 7419607

1243. Orotate Transporter (MAR11315)
   H+ [extracellular] + orotate [extracellular] -> H+ [cytosol] + orotate [cytosol]
   Evidence: PMID 21749716 Closed in the default model.

1244. MAR05126
   proline [mitochondria] + H+ [inner mitochondria] -> H+ [mitochondria] + proline [cytosol] Closed in the default model.

1245. MAR05125
   proline [cytosol] + H+ [inner mitochondria] -> H+ [mitochondria] + proline [mitochondria]
   Evidence: PMID 11004451 Closed in the default model.

1246. Transport of L-Proline   via Proton Symport, Reversible, Lysosomal (MAR01650), EC 1.14.11.2
   H+ [lysosome] + proline [lysosome] <-> H+ [cytosol] + proline [cytosol]
   Genes: SLC36A1
   Evidence: PMID 11390972, 11959859

1247. Transport of L-Proline, Mitochondrial (MAR01654), EC 1.5.99.8
   proline [cytosol] -> proline [mitochondria] Closed in the default model.

1248. Hydrolysis of Glycylproline (MAR07193)
   H2O + L-Prolinylglycine <-> glycine + proline  (cytosol)
   Genes: PEPD
   Evidence: PMID 15552267

1249. MAR07737
   ATP [cytosol] + 3 glycine [cytosol] + H2O [cytosol] -> ADP [cytosol] + 3 glycine [extracellular] + H+ [cytosol] + Pi [cytosol]
   Genes: SLC32A1 Closed in the default model.

1250. MAR05124
   glycine [cytosol] <-> glycine [mitochondria]
   Genes: SLC25A38
   Evidence: PMID 27476175

1251. MAR03848
   glycine [cytosol] <-> glycine [peroxisome]

1252. Transport of Glycine   via Proton Symport, Reversible, Lysosomal (MAR01386), EC 2.7.1.31
   glycine [lysosome] + H+ [lysosome] <-> glycine [cytosol] + H+ [cytosol]
   Genes: SLC36A1
   Evidence: PMID 11390972, 11959859

1253. Secretion of Glycine  via Secretory Vesicle (ATP Driven) (MAR01396)
   ATP [cytosol] + glycine [cytosol] + H2O [cytosol] -> ADP [cytosol] + glycine [extracellular] + H+ [cytosol] + Pi [cytosol]
   Genes: SLC32A1
   Evidence: PMID 12750892, 15383652 Closed in the default model.

1254. Hydrolysis of Glycylsarcosine for Uptake (MAR06915)
   H2O + Glycylsarcosine <-> glycine + sarcosine  (cytosol)
   Genes: TPP1
   Evidence: PMID 6746633, 4778946, 7171621, 3293467

1255. Hydrolysis of Prolylglycine (MAR11414)
   H2O + Glycylproline <-> glycine + proline  (cytosol)
   Genes: PEPD
   Evidence: PMID 14580160, 2317925, 18340504

1256. MAR04982
   sarcosine [cytosol] <-> sarcosine [extracellular]
   Evidence: PMID 11004451, 4684694, 5096515, 7388024

1257. MAR08731
   sarcosine [cytosol] <-> sarcosine [mitochondria]

1258. MAR03850
   sarcosine [cytosol] -> sarcosine [peroxisome] Closed in the default model.

1259. MAR05779
   Na+ [extracellular] + threonine [cytosol] + valine [extracellular] -> Na+ [cytosol] + threonine [extracellular] + valine [cytosol]
   Genes: SLC7A6
   Evidence: PMID 14770309, 14770310 Closed in the default model.

1260. MAR05786
   methionine [cytosol] + Na+ [extracellular] + threonine [extracellular] -> methionine [extracellular] + Na+ [cytosol] + threonine [cytosol]
   Genes: SLC7A6
   Evidence: PMID 14770309, 14770310 Closed in the default model.

1261. MAR05920
   lysine [extracellular] + threonine [cytosol] -> lysine [cytosol] + threonine [extracellular]
   Genes: SLC7A9 and SLC7A6 and SLC3A1
   Evidence: PMID 14770309, 14770310 Closed in the default model.

1262. MAR05787
   Na+ [extracellular] + threonine [extracellular] + tryptophan [cytosol] -> Na+ [cytosol] + threonine [cytosol] + tryptophan [extracellular]
   Genes: SLC7A6
   Evidence: PMID 14770309, 14770310 Closed in the default model.

1263. MAR05952
   ornithine [extracellular] + threonine [cytosol] -> ornithine [cytosol] + threonine [extracellular]
   Genes: SLC7A9 and SLC7A6 and SLC3A1
   Evidence: PMID 14770309, 14770310 Closed in the default model.